blankName (saracardoso/Metabolic_Models): Transport reactions (part 21 of 22)
Organism: Homo sapiens
4034 reactions and 586 genes.

- L-cysteate [cytosol] => L-cysteate [mitochondria]. Transport of L-Cysteate, Diffusion, no gene assigned. Closed in the default model.
- P-Cresol Sulfate [cytosol] => P-Cresol Sulfate [extracellular]. Secretion of P-Cresol Sulfate, no gene assigned. PMID 21343587. Closed in the default model.
- P-Cresol Sulfate [extracellular] => P-Cresol Sulfate [cytosol]. Uptake of P-Cresol Sulfate, no gene assigned. PMID 21343587. Closed in the default model.
- 3-Hydroxycinnamic Acid [extracellular] => 3-Hydroxycinnamic Acid [cytosol]. 3-Hydroxycinnamic Acid Uptake, no gene assigned. PMID 12904817. Closed in the default model.
- 3-Hydroxycinnamic Acid [cytosol] => 3-Hydroxycinnamic Acid [extracellular]. 3-Hydroxycinanmic Acid Secretion, no gene assigned. PMID 12904817. Closed in the default model.
- 3-Hydroxyphenylpropionic Acid (3-Hppa) [extracellular] => 3-Hydroxyphenylpropionic Acid (3-Hppa) [cytosol]. 3-Hydroxyphenylpropionic Acid Uptake, no gene assigned. PMID 12904817, 12663291. Closed in the default model.
- 3-Hydroxyphenylpropionic Acid (3-Hppa) [cytosol] => 3-Hydroxyphenylpropionic Acid (3-Hppa) [extracellular]. 3-Hydroxyphenylpropionic Acid Secretion, no gene assigned. PMID 12904817, 12663291. Closed in the default model.
- normetanephrine [extracellular] <=> normetanephrine [cytosol]. Transport of L-Normetanephrine, no gene assigned. PMID 24870542.
- 2 ATP [cytosol] + 2 H2O [cytosol] + 3 normetanephrine [cytosol] => 2 ADP [cytosol] + 2 H+ [cytosol] + 2 Pi [cytosol] + 3 normetanephrine [extracellular]. L-Normetanephrine Seceretion via Secretory Vesicle (ATP Driven), no gene assigned. PMID 21749716. MetaNetX MNXR102002. Closed in the default model.
- H+ [extracellular] + N-acetylneuraminate [extracellular] => H+ [cytosol] + N-acetylneuraminate [cytosol]. N-Acetylneuraminate Proton Symport (EC 3.1.4.12), no gene assigned. PMID 21749716. Rhea 28989, 28987; MetaNetX MNXR95291. Closed in the default model.
- N-acetylneuraminate [cytosol] => N-acetylneuraminate [extracellular]. N-Acetylneuraminate Export, no gene assigned. PMID 25901891. Rhea 28992, 28991.
- PI pool [cytosol] => PI pool [extracellular]. Transport of 1-Phosphatidyl-1D-Myo-Inositol, no gene assigned. PMID 8145081. Closed in the default model.
- PI pool [extracellular] => PI pool [cytosol]. Transport of 1-Phosphatidyl-1D-Myo-Inositol, Vescicular (EC 3.6.3.44, 3.6.3.1), no gene assigned. PMID 10856719.
- 1-Palmitoylglycerophosphoinositol [cytosol] => 1-Palmitoylglycerophosphoinositol [extracellular]. Transport of 1-Palmitoylglycerophosphoinositol, no gene assigned. PMID 8145081. Closed in the default model.
- 1-Palmitoylglycerophosphoinositol [extracellular] => 1-Palmitoylglycerophosphoinositol [cytosol]. Transport of 1-Palmitoylglycerophosphoinositol, Vescicular, no gene assigned. PMID 10856719. Closed in the default model.
- 1-Arachidonoylglycerophosphoinositol [cytosol] => 1-Arachidonoylglycerophosphoinositol [extracellular]. Transport of 1-Arachidonoylglycerophosphoinositol, no gene assigned. PMID 8145081. Closed in the default model.
- 1-Arachidonoylglycerophosphoinositol [extracellular] => 1-Arachidonoylglycerophosphoinositol [cytosol]. Transport of 1-Arachidonoylglycerophosphoinositol, Vescicular, no gene assigned. PMID 10856719. Closed in the default model.
- 1-Stearoylglycerophosphoinositol [cytosol] => 1-Stearoylglycerophosphoinositol [extracellular]. Transport of 1-Stearoylglycerophosphoinositol, no gene assigned. PMID 8145081. Closed in the default model.
- 1-Stearoylglycerophosphoinositol [extracellular] => 1-Stearoylglycerophosphoinositol [cytosol]. Transport of 1-Stearoylglycerophosphoinositol, Vescicular, no gene assigned. PMID 10856719. Closed in the default model.
- ATP [cytosol] + H2O [cytosol] + 1-Docosahexenoylglycerophosphocholine (Delta 4, 7, 10, 13, 16, 19), Sn1-Lpc (22:6) [cytosol] => ADP [cytosol] + H+ [cytosol] + Pi [cytosol] + 1-Docosahexenoylglycerophosphocholine (Delta 4, 7, 10, 13, 16, 19), Sn1-Lpc (22:6) [extracellular]. Transport of 1-Docosahexenoylglycerophosphocholine (Delta 4, 7, 10, 13, 16, 19), Sn1-Lpc (22:6) (EC 3.6.3.44, 3.6.3.1), encoded by ABCB4 or ATP8B1 or ATP8B2 or ABCA1 or ATP10A. PMID 9070263, 11355874, 25947375. Closed in the default model.
- 1-Docosahexenoylglycerophosphocholine (Delta 4, 7, 10, 13, 16, 19), Sn1-Lpc (22:6) [extracellular] => 1-Docosahexenoylglycerophosphocholine (Delta 4, 7, 10, 13, 16, 19), Sn1-Lpc (22:6) [cytosol]. Transport of 1-Docosahexenoylglycerophosphocholine (Delta 4, 7, 10, 13, 16, 19), Sn1-Lpc (22:6), Vescicular (EC 3.6.3.44, 3.6.3.1), no gene assigned. PMID 10856719. Closed in the default model.
- ATP [cytosol] + H2O [cytosol] + 2-Linoleoylglycerophosphocholine [cytosol] => ADP [cytosol] + H+ [cytosol] + Pi [cytosol] + 2-Linoleoylglycerophosphocholine [extracellular]. Transport of 2-Linoleoylglycerophosphocholine (EC 3.6.3.44, 3.6.3.1), encoded by ABCB4 or ATP8B1 or ATP8B2 or ABCA1 or ATP10A. PMID 9070263, 11355874, 25947375. Closed in the default model.
- 2-Linoleoylglycerophosphocholine [extracellular] => 2-Linoleoylglycerophosphocholine [cytosol]. Transport of 2-Linoleoylglycerophosphocholine, Vescicular, no gene assigned. PMID 10856719. Closed in the default model.
- ATP [cytosol] + H2O [cytosol] + 2-Oleoylglycerophosphocholine [cytosol] => ADP [cytosol] + H+ [cytosol] + Pi [cytosol] + 2-Oleoylglycerophosphocholine [extracellular]. Transport of 2-Oleoylglycerophosphocholine (EC 3.6.3.44, 3.6.3.1), encoded by ABCB4 or ATP8B1 or ATP8B2 or ABCA1 or ATP10A. PMID 9070263, 11355874, 25947375. Closed in the default model.
- 2-Oleoylglycerophosphocholine [extracellular] => 2-Oleoylglycerophosphocholine [cytosol]. Transport of 2-Oleoylglycerophosphocholine, Vescicular, no gene assigned. PMID 10856719. Closed in the default model.
- ATP [cytosol] + H2O [cytosol] + 2-Stearoylglycerophosphocholine [cytosol] => ADP [cytosol] + H+ [cytosol] + Pi [cytosol] + 2-Stearoylglycerophosphocholine [extracellular]. Transport of 2-Stearoylglycerophosphocholine (EC 3.6.3.44, 3.6.3.1), encoded by ABCB4 or ATP8B1 or ATP8B2 or ABCA1 or ATP10A. PMID 9070263, 11355874, 25947375. Closed in the default model.
- 2-Stearoylglycerophosphocholine [extracellular] => 2-Stearoylglycerophosphocholine [cytosol]. Transport of 2-Stearoylglycerophosphocholine, Vescicular, no gene assigned. PMID 10856719. Closed in the default model.
- ATP [cytosol] + H2O [cytosol] + 1-Arachidonoyl-Glycero-3-Phosphocholine [cytosol] => ADP [cytosol] + H+ [cytosol] + Pi [cytosol] + 1-Arachidonoyl-Glycero-3-Phosphocholine [extracellular]. Transport of 1-Arachidonoyl-Glycero-3-Phosphocholine (EC 3.6.3.44, 3.6.3.1), encoded by ABCB4 or ATP8B1 or ATP8B2 or ABCA1 or ATP10A. PMID 9070263, 11355874, 25947375. Closed in the default model.
- 1-Arachidonoyl-Glycero-3-Phosphocholine [extracellular] => 1-Arachidonoyl-Glycero-3-Phosphocholine [cytosol]. Transport of 1-Arachidonoyl-Glycero-3-Phosphocholine, Vescicular, no gene assigned. PMID 10856719. Closed in the default model.
- ATP [cytosol] + H2O [cytosol] + 1-Docosahexaenoylglycerophosphocholine [cytosol] => ADP [cytosol] + H+ [cytosol] + Pi [cytosol] + 1-Docosahexaenoylglycerophosphocholine [extracellular]. Transport of 1-Docosahexaenoylglycerophosphocholine (EC 3.6.3.44, 3.6.3.1), encoded by ABCB4 or ATP8B1 or ATP8B2 or ABCA1 or ATP10A. PMID 9070263, 11355874, 25947375. Closed in the default model.
- 1-Docosahexaenoylglycerophosphocholine [extracellular] => 1-Docosahexaenoylglycerophosphocholine [cytosol]. Transport of 1-Docosahexaenoylglycerophosphocholine, Vescicular, no gene assigned. PMID 10856719. Closed in the default model.
- ATP [cytosol] + H2O [cytosol] + 1-Eicosadienoylglycerophosphocholine (Delta 11,14) [cytosol] => ADP [cytosol] + H+ [cytosol] + Pi [cytosol] + 1-Eicosadienoylglycerophosphocholine (Delta 11,14) [extracellular]. Transport of 1-Eicosadienoylglycerophosphocholine (Delta 11, 14) (EC 3.6.3.44, 3.6.3.1), encoded by ABCB4 or ATP8B1 or ATP8B2 or ABCA1 or ATP10A. PMID 9070263, 11355874, 25947375. Closed in the default model.
- 1-Eicosadienoylglycerophosphocholine (Delta 11,14) [extracellular] => 1-Eicosadienoylglycerophosphocholine (Delta 11,14) [cytosol]. Transport of 1-Eicosadienoylglycerophosphocholine (Delta 11, 14), Vescicular, no gene assigned. PMID 10856719. Closed in the default model.
- ATP [cytosol] + H2O [cytosol] + 1-Eicosatrienoylglycerophosphocholine (Delta 11, 14, 17) [cytosol] => ADP [cytosol] + H+ [cytosol] + Pi [cytosol] + 1-Eicosatrienoylglycerophosphocholine (Delta 11, 14, 17) [extracellular]. Transport of 1-Eicosatrienoylglycerophosphocholine (Delta 11, 14, 17) (EC 3.6.3.44, 3.6.3.1), encoded by ABCB4 or ATP8B1 or ATP8B2 or ABCA1 or ATP10A. PMID 9070263, 11355874, 25947375. Closed in the default model.
- 1-Eicosatrienoylglycerophosphocholine (Delta 11, 14, 17) [extracellular] => 1-Eicosatrienoylglycerophosphocholine (Delta 11, 14, 17) [cytosol]. Transport of 1-Eicosatrienoylglycerophosphocholine (Delta 11, 14, 17), Vescicular, no gene assigned. PMID 10856719. Closed in the default model.
- ATP [cytosol] + H2O [cytosol] + 1-Heptadecanoylglycerophosphocholine [cytosol] => ADP [cytosol] + H+ [cytosol] + Pi [cytosol] + 1-Heptadecanoylglycerophosphocholine [extracellular]. Transport of 1-Heptadecanoylglycerophosphocholine (EC 3.6.3.44, 3.6.3.1), encoded by ABCB4 or ATP8B1 or ATP8B2 or ABCA1 or ATP10A. PMID 9070263, 11355874, 25947375. Closed in the default model.
- 1-Heptadecanoylglycerophosphocholine [extracellular] => 1-Heptadecanoylglycerophosphocholine [cytosol]. Transport of 1-Heptadecanoylglycerophosphocholine, Vescicular, no gene assigned. PMID 10856719. Closed in the default model.
- ATP [cytosol] + H2O [cytosol] + 1-Linoleoylglycerophosphocholine (Delta 9,12) [cytosol] => ADP [cytosol] + H+ [cytosol] + Pi [cytosol] + 1-Linoleoylglycerophosphocholine (Delta 9,12) [extracellular]. Transport of 1-Linoleoylglycerophosphocholine (Delta 9, 12) (EC 3.6.3.44, 3.6.3.1), encoded by ABCB4 or ATP8B1 or ATP8B2 or ABCA1 or ATP10A. PMID 9070263, 11355874, 25947375. Closed in the default model.
- 1-Linoleoylglycerophosphocholine (Delta 9,12) [extracellular] => 1-Linoleoylglycerophosphocholine (Delta 9,12) [cytosol]. Transport of 1-Linoleoylglycerophosphocholine (Delta 9, 12), Vescicular (EC 3.6.3.44, 3.6.3.1), no gene assigned. PMID 10856719. Closed in the default model.
- ATP [cytosol] + H2O [cytosol] + 1-Myristoylglycerophosphocholine [cytosol] => ADP [cytosol] + H+ [cytosol] + Pi [cytosol] + 1-Myristoylglycerophosphocholine [extracellular]. Transport of 1-Myristoylglycerophosphocholine (EC 3.6.3.44, 3.6.3.1), encoded by ABCB4 or ATP8B1 or ATP8B2 or ABCA1 or ATP10A. PMID 9070263, 11355874, 25947375. Closed in the default model.
- 1-Myristoylglycerophosphocholine [extracellular] => 1-Myristoylglycerophosphocholine [cytosol]. Transport of 1-Myristoylglycerophosphocholine, Vescicular, no gene assigned. PMID 10856719. Closed in the default model.
- ATP [cytosol] + H2O [cytosol] + 1-Pentadecanoylglycerophosphocholine, Sn1-Lpc (15:0) [cytosol] => ADP [cytosol] + H+ [cytosol] + Pi [cytosol] + 1-Pentadecanoylglycerophosphocholine, Sn1-Lpc (15:0) [extracellular]. Transport of 1-Pentadecanoylglycerophosphocholine, Sn1-Lpc (15:0) (EC 3.6.3.44, 3.6.3.1), encoded by ABCB4 or ATP8B1 or ATP8B2 or ABCA1 or ATP10A. PMID 9070263, 11355874, 25947375. Closed in the default model.
- 1-Pentadecanoylglycerophosphocholine, Sn1-Lpc (15:0) [extracellular] => 1-Pentadecanoylglycerophosphocholine, Sn1-Lpc (15:0) [cytosol]. Transport of 1-Pentadecanoylglycerophosphocholine, Sn1-Lpc (15:0), Vescicular, no gene assigned. PMID 10856719. Closed in the default model.
- ATP [cytosol] + H2O [cytosol] + 1-Octadeca-Trienoylglycerophosphocholine, Sn1-Lpc (18:3, Delta 9, 12, 15) [cytosol] => ADP [cytosol] + H+ [cytosol] + Pi [cytosol] + 1-Octadeca-Trienoylglycerophosphocholine, Sn1-Lpc (18:3, Delta 9, 12, 15) [extracellular]. Transport of 1-Octadeca-Trienoylglycerophosphocholine, Sn1-Lpc (18:3, Delta 9, 12, 15) (EC 3.6.3.44, 3.6.3.1), encoded by ABCB4 or ATP8B1 or ATP8B2 or ABCA1 or ATP10A. PMID 9070263, 11355874, 25947375. Closed in the default model.
- 1-Octadeca-Trienoylglycerophosphocholine, Sn1-Lpc (18:3, Delta 9, 12, 15) [extracellular] => 1-Octadeca-Trienoylglycerophosphocholine, Sn1-Lpc (18:3, Delta 9, 12, 15) [cytosol]. Transport of 1-Octadeca-Trienoylglycerophosphocholine, Sn1-Lpc (18:3, Delta 9, 12, 15), Vescicular, no gene assigned. PMID 10856719. Closed in the default model.
- ATP [cytosol] + H2O [cytosol] + 1-Octadeca-Trienoylglycerophosphocholine, Sn1-Lpc (18:3, Delta 6, 9, 12) [cytosol] => ADP [cytosol] + H+ [cytosol] + Pi [cytosol] + 1-Octadeca-Trienoylglycerophosphocholine, Sn1-Lpc (18:3, Delta 6, 9, 12) [extracellular]. Transport of 1-Octadeca-Trienoylglycerophosphocholine, Sn1-Lpc (18:3, Delta 6, 9, 12) (EC 3.6.3.44, 3.6.3.1), encoded by ABCB4 or ATP8B1 or ATP8B2 or ABCA1 or ATP10A. PMID 9070263, 11355874, 25947375. Closed in the default model.
- 1-Octadeca-Trienoylglycerophosphocholine, Sn1-Lpc (18:3, Delta 6, 9, 12) [extracellular] => 1-Octadeca-Trienoylglycerophosphocholine, Sn1-Lpc (18:3, Delta 6, 9, 12) [cytosol]. Transport of 1-Octadeca-Trienoylglycerophosphocholine, Sn1-Lpc (18:3, Delta 6, 9, 12), Vescicular, no gene assigned. PMID 10856719. Closed in the default model.
- ATP [cytosol] + H2O [cytosol] + 1-Nonadecanoylglycerophosphocholine, Sn1-Lpc (19:0) [cytosol] => ADP [cytosol] + H+ [cytosol] + Pi [cytosol] + 1-Nonadecanoylglycerophosphocholine, Sn1-Lpc (19:0) [extracellular]. Transport of 1-NoNADecanoylglycerophosphocholine, Sn1-Lpc (19:0) (EC 3.6.3.44, 3.6.3.1), encoded by ABCB4 or ATP8B1 or ATP8B2 or ABCA1 or ATP10A. PMID 9070263, 11355874, 25947375. Closed in the default model.
- 1-Nonadecanoylglycerophosphocholine, Sn1-Lpc (19:0) [extracellular] => 1-Nonadecanoylglycerophosphocholine, Sn1-Lpc (19:0) [cytosol]. Transport of 1-NoNADecanoylglycerophosphocholine, Sn1-Lpc (19:0), Vescicular (EC 3.6.3.44, 3.6.3.1), no gene assigned. PMID 10856719. Closed in the default model.
- ATP [cytosol] + H2O [cytosol] + 1-Eicosenoylglycerophosphocholine (Delta 11) ,Sn1-Lpc (20:1) [cytosol] => ADP [cytosol] + H+ [cytosol] + Pi [cytosol] + 1-Eicosenoylglycerophosphocholine (Delta 11) ,Sn1-Lpc (20:1) [extracellular]. Transport of 1-Eicosenoylglycerophosphocholine (Delta 11) , Sn1-Lpc (20:1) (EC 3.6.3.44, 3.6.3.1), encoded by ABCB4 or ATP8B1 or ATP8B2 or ABCA1 or ATP10A. PMID 9070263, 11355874, 25947375. Closed in the default model.
- 1-Eicosenoylglycerophosphocholine (Delta 11) ,Sn1-Lpc (20:1) [extracellular] => 1-Eicosenoylglycerophosphocholine (Delta 11) ,Sn1-Lpc (20:1) [cytosol]. Transport of 1-Eicosenoylglycerophosphocholine (Delta 11) , Sn1-Lpc (20:1), Vescicular (EC 3.6.3.44, 3.6.3.1), no gene assigned. PMID 10856719. Closed in the default model.
- ATP [cytosol] + H2O [cytosol] + 1-Dihomo-Linolenoylglycerophosphocholine (20:3, Delta 8, 11, 14), Lysopc A C20:3 [cytosol] => ADP [cytosol] + H+ [cytosol] + Pi [cytosol] + 1-Dihomo-Linolenoylglycerophosphocholine (20:3, Delta 8, 11, 14), Lysopc A C20:3 [extracellular]. Transport of 1-Dihomo-Linolenoylglycerophosphocholine (20:3, Delta 8, 11, 14), Lysopc A C20:3 (EC 3.6.3.44, 3.6.3.1), encoded by ABCB4 or ATP8B1 or ATP8B2 or ABCA1 or ATP10A. PMID 9070263, 11355874, 25947375. Closed in the default model.
- 1-Dihomo-Linolenoylglycerophosphocholine (20:3, Delta 8, 11, 14), Lysopc A C20:3 [extracellular] => 1-Dihomo-Linolenoylglycerophosphocholine (20:3, Delta 8, 11, 14), Lysopc A C20:3 [cytosol]. Transport of 1-Dihomo-Linolenoylglycerophosphocholine (20:3, Delta 8, 11, 14), Lysopc A C20:3, Vescicular (EC 3.6.3.44, 3.6.3.1), no gene assigned. PMID 10856719. Closed in the default model.
- ATP [cytosol] + H2O [cytosol] + 1-Eicosatetraenoylglycerophosphocholine (Delta 8, 11, 14, 17), Sn1-Lpc (20:4) [cytosol] => ADP [cytosol] + H+ [cytosol] + Pi [cytosol] + 1-Eicosatetraenoylglycerophosphocholine (Delta 8, 11, 14, 17), Sn1-Lpc (20:4) [extracellular]. Transport of 1-Eicosatetraenoylglycerophosphocholine (Delta 8, 11, 14, 17), Sn1-Lpc (20:4) (EC 3.6.3.44, 3.6.3.1), encoded by ABCB4 or ATP8B1 or ATP8B2 or ABCA1 or ATP10A. PMID 9070263, 11355874, 25947375. Closed in the default model.
- 1-Eicosatetraenoylglycerophosphocholine (Delta 8, 11, 14, 17), Sn1-Lpc (20:4) [extracellular] => 1-Eicosatetraenoylglycerophosphocholine (Delta 8, 11, 14, 17), Sn1-Lpc (20:4) [cytosol]. Transport of 1-Eicosatetraenoylglycerophosphocholine (Delta 8, 11, 14, 17), Sn1-Lpc (20:4), Vescicular (EC 3.6.3.44, 3.6.3.1), no gene assigned. PMID 10856719. Closed in the default model.
- ATP [cytosol] + H2O [cytosol] + 1-Eicosapentenoylglycerophosphocholine (Delta 5, 8, 11, 14, 17), Sn1-Lpc (20:5) [cytosol] => ADP [cytosol] + H+ [cytosol] + Pi [cytosol] + 1-Eicosapentenoylglycerophosphocholine (Delta 5, 8, 11, 14, 17), Sn1-Lpc (20:5) [extracellular]. Transport of 1-Eicosapentenoylglycerophosphocholine (Delta 5, 8, 11, 14, 17), Sn1-Lpc (20:5) (EC 3.6.3.44, 3.6.3.1), encoded by ABCB4 or ATP8B1 or ATP8B2 or ABCA1 or ATP10A. PMID 9070263, 11355874, 25947375. Closed in the default model.
- 1-Eicosapentenoylglycerophosphocholine (Delta 5, 8, 11, 14, 17), Sn1-Lpc (20:5) [extracellular] => 1-Eicosapentenoylglycerophosphocholine (Delta 5, 8, 11, 14, 17), Sn1-Lpc (20:5) [cytosol]. Transport of 1-Eicosapentenoylglycerophosphocholine (Delta 5, 8, 11, 14, 17), Sn1-Lpc (20:5), Vescicular (EC 3.6.3.44, 3.6.3.1), no gene assigned. PMID 10856719. Closed in the default model.
- ATP [cytosol] + H2O [cytosol] + 1-Docosatetraenoylglycerophosphocholine (Delta 7, 10, 13, 16), Sn1-Lpc (22:4) [cytosol] => ADP [cytosol] + H+ [cytosol] + Pi [cytosol] + 1-Docosatetraenoylglycerophosphocholine (Delta 7, 10, 13, 16), Sn1-Lpc (22:4) [extracellular]. Transport of 1-Docosatetraenoylglycerophosphocholine (Delta 7, 10, 13, 16), Sn1-Lpc (22:4) (EC 3.6.3.44, 3.6.3.1), encoded by ABCB4 or ATP8B1 or ATP8B2 or ABCA1 or ATP10A. PMID 9070263, 11355874, 25947375. Closed in the default model.
- 1-Docosatetraenoylglycerophosphocholine (Delta 7, 10, 13, 16), Sn1-Lpc (22:4) [extracellular] => 1-Docosatetraenoylglycerophosphocholine (Delta 7, 10, 13, 16), Sn1-Lpc (22:4) [cytosol]. Transport of 1-Docosatetraenoylglycerophosphocholine (Delta 7, 10, 13, 16), Sn1-Lpc (22:4), Vescicular (EC 3.6.3.44, 3.6.3.1), no gene assigned. PMID 10856719. Closed in the default model.
- ATP [cytosol] + H2O [cytosol] + 1-Docosapentenoylglycerophosphocholine (Delta 7, 10, 13, 16, 19), Sn1-Lpc (22:5)-W3 [cytosol] => ADP [cytosol] + H+ [cytosol] + Pi [cytosol] + 1-Docosapentenoylglycerophosphocholine (Delta 7, 10, 13, 16, 19), Sn1-Lpc (22:5)-W3 [extracellular]. Transport of 1-Docosapentenoylglycerophosphocholine (Delta 7, 10, 13, 16, 19), Sn1-Lpc (22:5)-W3 (EC 3.6.3.44, 3.6.3.1), encoded by ABCB4 or ATP8B1 or ATP8B2 or ABCA1 or ATP10A. PMID 9070263, 11355874, 25947375. Closed in the default model.
- 1-Docosapentenoylglycerophosphocholine (Delta 7, 10, 13, 16, 19), Sn1-Lpc (22:5)-W3 [extracellular] => 1-Docosapentenoylglycerophosphocholine (Delta 7, 10, 13, 16, 19), Sn1-Lpc (22:5)-W3 [cytosol]. Transport of 1-Docosapentenoylglycerophosphocholine (Delta 7, 10, 13, 16, 19), Sn1-Lpc (22:5)-W3, Vescicular (EC 3.6.3.44, 3.6.3.1), no gene assigned. PMID 10856719. Closed in the default model.
- ATP [cytosol] + H2O [cytosol] + 1-Docosapentenoylglycerophosphocholine (Delta 4, 7, 10, 13, 16), Sn1-Lpc (22:5)-W6 [cytosol] => ADP [cytosol] + H+ [cytosol] + Pi [cytosol] + 1-Docosapentenoylglycerophosphocholine (Delta 4, 7, 10, 13, 16), Sn1-Lpc (22:5)-W6 [extracellular]. Transport of 1-Docosapentenoylglycerophosphocholine (Delta 4, 7, 10, 13, 16), Sn1-Lpc (22:5)-W6 (EC 3.6.3.44, 3.6.3.1), encoded by ABCB4 or ATP8B1 or ATP8B2 or ABCA1 or ATP10A. PMID 9070263, 11355874, 25947375. Closed in the default model.
- 1-Docosapentenoylglycerophosphocholine (Delta 4, 7, 10, 13, 16), Sn1-Lpc (22:5)-W6 [extracellular] => 1-Docosapentenoylglycerophosphocholine (Delta 4, 7, 10, 13, 16), Sn1-Lpc (22:5)-W6 [cytosol]. Transport of 1-Docosapentenoylglycerophosphocholine (Delta 4, 7, 10, 13, 16), Sn1-Lpc (22:5)-W6, Vescicular (EC 3.6.3.44, 3.6.3.1), no gene assigned. PMID 10856719. Closed in the default model.
- ATP [cytosol] + H2O [cytosol] + 1-Lignocericylglycerophosphocholine (24:0), Lysopc A C24 [cytosol] => ADP [cytosol] + H+ [cytosol] + Pi [cytosol] + 1-Lignocericylglycerophosphocholine (24:0), Lysopc A C24 [extracellular]. Transport of 1-Lignocericylglycerophosphocholine (24:0), Lysopc A C24 (EC 3.6.3.44, 3.6.3.1), encoded by ABCB4 or ATP8B1 or ATP8B2 or ABCA1 or ATP10A. PMID 9070263, 11355874, 25947375. Closed in the default model.
- 1-Lignocericylglycerophosphocholine (24:0), Lysopc A C24 [extracellular] => 1-Lignocericylglycerophosphocholine (24:0), Lysopc A C24 [cytosol]. Transport of 1-Lignocericylglycerophosphocholine (24:0), Lysopc A C24, Vescicular (EC 3.6.3.44, 3.6.3.1), no gene assigned. PMID 10856719. Closed in the default model.
- ATP [cytosol] + H2O [cytosol] + 1-Oleoylglycerophosphocholine (Delta 9) [cytosol] => ADP [cytosol] + H+ [cytosol] + Pi [cytosol] + 1-Oleoylglycerophosphocholine (Delta 9) [extracellular]. Transport of 1-Oleoylglycerophosphocholine (Delta 9) (EC 3.6.3.44, 3.6.3.1), encoded by ABCB4 or ATP8B1 or ATP8B2 or ABCA1 or ATP10A. PMID 9070263, 11355874, 25947375. Closed in the default model.
- 1-Oleoylglycerophosphocholine (Delta 9) [extracellular] => 1-Oleoylglycerophosphocholine (Delta 9) [cytosol]. Transport of 1-Oleoylglycerophosphocholine (Delta 9), Vescicular (EC 3.6.3.44, 3.6.3.1), no gene assigned. PMID 10856719. Closed in the default model.
- ATP [cytosol] + H2O [cytosol] + 1-Palmitoleoylglycerophosphocholine (Delta 9) [cytosol] => ADP [cytosol] + H+ [cytosol] + Pi [cytosol] + 1-Palmitoleoylglycerophosphocholine (Delta 9) [extracellular]. Transport of 1-Palmitoleoylglycerophosphocholine (Delta 9) (EC 3.6.3.44, 3.6.3.1), encoded by ABCB4 or ATP8B1 or ATP8B2 or ABCA1 or ATP10A. PMID 9070263, 11355874, 25947375. Closed in the default model.
- 1-Palmitoleoylglycerophosphocholine (Delta 9) [extracellular] => 1-Palmitoleoylglycerophosphocholine (Delta 9) [cytosol]. Transport of 1-Palmitoleoylglycerophosphocholine (Delta 9), Vescicular (EC 3.6.3.44, 3.6.3.1), no gene assigned. PMID 10856719. Closed in the default model.
- ATP [cytosol] + H2O [cytosol] + 1-Stearoylglycerophosphocholine [cytosol] => ADP [cytosol] + H+ [cytosol] + Pi [cytosol] + 1-Stearoylglycerophosphocholine [extracellular]. Transport of 1-Stearoylglycerophosphocholine (EC 3.6.3.44, 3.6.3.1), encoded by ABCB4 or ATP8B1 or ATP8B2 or ABCA1 or ATP10A. PMID 9070263, 11355874, 25947375. Closed in the default model.
- 1-Stearoylglycerophosphocholine [extracellular] => 1-Stearoylglycerophosphocholine [cytosol]. Transport of 1-Stearoylglycerophosphocholine, Vescicular (EC 3.6.3.44, 3.6.3.1), no gene assigned. PMID 10856719. Closed in the default model.
- ATP [cytosol] + H2O [cytosol] + 1-Didecanoylglycerophosphoethanolamine (C12:0 Pe) [cytosol] => ADP [cytosol] + H+ [cytosol] + Pi [cytosol] + 1-Didecanoylglycerophosphoethanolamine (C12:0 Pe) [extracellular]. Transport of 1-Didecanoylglycerophosphoethanolamine (C12:0 Pe) (EC 3.6.3.1), encoded by ATP11A or ATP11C. PMID 25947375. Closed in the default model.
- 1-Didecanoylglycerophosphoethanolamine (C12:0 Pe) [extracellular] => 1-Didecanoylglycerophosphoethanolamine (C12:0 Pe) [cytosol]. Transport of 1-Didecanoylglycerophosphoethanolamine (C12:0 Pe), Vescicular (EC 3.6.3.44, 3.6.3.1), no gene assigned. PMID 10856719. Closed in the default model.
- ATP [cytosol] + H2O [cytosol] + 1-Tridecanoylglycerophosphoethanolamine (C13:0 Pe) [cytosol] => ADP [cytosol] + H+ [cytosol] + Pi [cytosol] + 1-Tridecanoylglycerophosphoethanolamine (C13:0 Pe) [extracellular]. Transport of 1-Tridecanoylglycerophosphoethanolamine (C13:0 Pe) (EC 3.6.3.1), encoded by ATP11A or ATP11C. PMID 25947375. Closed in the default model.
- 1-Tridecanoylglycerophosphoethanolamine (C13:0 Pe) [extracellular] => 1-Tridecanoylglycerophosphoethanolamine (C13:0 Pe) [cytosol]. Transport of 1-Tridecanoylglycerophosphoethanolamine (C13:0 Pe), Vescicular (EC 3.6.3.44, 3.6.3.1), no gene assigned. PMID 10856719. Closed in the default model.
- ATP [cytosol] + H2O [cytosol] + 1-Myristoylglycerophosphoethanolamine (C14:0 Pe) [cytosol] => ADP [cytosol] + H+ [cytosol] + Pi [cytosol] + 1-Myristoylglycerophosphoethanolamine (C14:0 Pe) [extracellular]. Transport of 1-Myristoylglycerophosphoethanolamine (C14:0 Pe) (EC 3.6.3.1), encoded by ATP11A or ATP11C. PMID 25947375. Closed in the default model.
- 1-Myristoylglycerophosphoethanolamine (C14:0 Pe) [extracellular] => 1-Myristoylglycerophosphoethanolamine (C14:0 Pe) [cytosol]. Transport of 1-Myristoylglycerophosphoethanolamine (C14:0 Pe), Vescicular (EC 3.6.3.44, 3.6.3.1), no gene assigned. PMID 10856719. Closed in the default model.
- ATP [cytosol] + H2O [cytosol] + 1-Pentadecanoylglycerophosphoethanolamine (C15:0 Pe) [cytosol] => ADP [cytosol] + H+ [cytosol] + Pi [cytosol] + 1-Pentadecanoylglycerophosphoethanolamine (C15:0 Pe) [extracellular]. Transport of 1-Pentadecanoylglycerophosphoethanolamine (C15:0 Pe) (EC 3.6.3.1), encoded by ATP11A or ATP11C. PMID 25947375. Closed in the default model.
- 1-Pentadecanoylglycerophosphoethanolamine (C15:0 Pe) [extracellular] => 1-Pentadecanoylglycerophosphoethanolamine (C15:0 Pe) [cytosol]. Transport of 1-Pentadecanoylglycerophosphoethanolamine (C15:0 Pe), Vescicular (EC 3.6.3.44, 3.6.3.1), no gene assigned. PMID 10856719. Closed in the default model.
- ATP [cytosol] + H2O [cytosol] + 1-Hexadecenoylglycerophosphoethanolamine (C16:1 Pe, Delta 9) [cytosol] => ADP [cytosol] + H+ [cytosol] + Pi [cytosol] + 1-Hexadecenoylglycerophosphoethanolamine (C16:1 Pe, Delta 9) [extracellular]. Transport of 1-Hexadecenoylglycerophosphoethanolamine (C16:1 Pe, Delta 9) (EC 3.6.3.1), encoded by ATP11A or ATP11C. PMID 25947375. Closed in the default model.
- 1-Hexadecenoylglycerophosphoethanolamine (C16:1 Pe, Delta 9) [extracellular] => 1-Hexadecenoylglycerophosphoethanolamine (C16:1 Pe, Delta 9) [cytosol]. Transport of 1-Hexadecenoylglycerophosphoethanolamine (C16:1 Pe, Delta 9), Vescicular (EC 3.6.3.44, 3.6.3.1), no gene assigned. PMID 10856719. Closed in the default model.
- ATP [cytosol] + H2O [cytosol] + 1-Heptadecanoylglycerophosphoethanolamine (C17:0 Pe) [cytosol] => ADP [cytosol] + H+ [cytosol] + Pi [cytosol] + 1-Heptadecanoylglycerophosphoethanolamine (C17:0 Pe) [extracellular]. Transport of 1-Heptadecanoylglycerophosphoethanolamine (C17:0 Pe) (EC 3.6.3.1), encoded by ATP11A or ATP11C. PMID 25947375. Closed in the default model.
- 1-Heptadecanoylglycerophosphoethanolamine (C17:0 Pe) [extracellular] => 1-Heptadecanoylglycerophosphoethanolamine (C17:0 Pe) [cytosol]. Transport of 1-Heptadecanoylglycerophosphoethanolamine (C17:0 Pe), Vescicular (EC 3.6.3.44, 3.6.3.1), no gene assigned. PMID 10856719. Closed in the default model.
- ATP [cytosol] + H2O [cytosol] + 1-Eicosatrienoylglycerophosphoethanolamine (Delta 11, 14, 17), Lpe (20:3) [cytosol] => ADP [cytosol] + H+ [cytosol] + Pi [cytosol] + 1-Eicosatrienoylglycerophosphoethanolamine (Delta 11, 14, 17), Lpe (20:3) [extracellular]. 1-Eicosatrienoylglycerophosphoethanolamine (Delta 11, 14, 17), Lpe (20:3) (EC 3.6.3.1), encoded by ATP11A or ATP11C. PMID 25947375. Closed in the default model.
- 1-Eicosatrienoylglycerophosphoethanolamine (Delta 11, 14, 17), Lpe (20:3) [extracellular] => 1-Eicosatrienoylglycerophosphoethanolamine (Delta 11, 14, 17), Lpe (20:3) [cytosol]. 1-Eicosatrienoylglycerophosphoethanolamine (Delta 11, 14, 17), Lpe (20:3), Vescicular (EC 3.6.3.44, 3.6.3.1), no gene assigned. PMID 10856719. Closed in the default model.
- ATP [cytosol] + H2O [cytosol] + 1-Docosahexenoylglyceroethanolamine (Delta 4, 7, 10, 13, 16, 19), Lpe (22:6) [cytosol] => ADP [cytosol] + H+ [cytosol] + Pi [cytosol] + 1-Docosahexenoylglyceroethanolamine (Delta 4, 7, 10, 13, 16, 19), Lpe (22:6) [extracellular]. Transport of 1-Docosahexenoylglyceroethanolamine (Delta 4, 7, 10, 13, 16, 19), Lpe (22:6) (EC 3.6.3.1), encoded by ATP11A or ATP11C. PMID 25947375. Closed in the default model.
- 1-Docosahexenoylglyceroethanolamine (Delta 4, 7, 10, 13, 16, 19), Lpe (22:6) [extracellular] => 1-Docosahexenoylglyceroethanolamine (Delta 4, 7, 10, 13, 16, 19), Lpe (22:6) [cytosol]. Transport of 1-Docosahexenoylglyceroethanolamine (Delta 4, 7, 10, 13, 16, 19), Lpe (22:6), Vescicular (EC 3.6.3.44, 3.6.3.1), no gene assigned. PMID 10856719. Closed in the default model.
- ATP [cytosol] + H2O [cytosol] + 2-Linoleoylglycerophosphoethanolamine [cytosol] => ADP [cytosol] + H+ [cytosol] + Pi [cytosol] + 2-Linoleoylglycerophosphoethanolamine [extracellular]. Transport of 2-Linoleoylglycerophosphoethanolamine (EC 3.6.3.1), encoded by ATP11A or ATP11C. PMID 25947375. Closed in the default model.
- 2-Linoleoylglycerophosphoethanolamine [extracellular] => 2-Linoleoylglycerophosphoethanolamine [cytosol]. Transport of 2-Linoleoylglycerophosphoethanolamine, Vescicular (EC 3.6.3.44, 3.6.3.1), no gene assigned. PMID 10856719. Closed in the default model.
- ATP [cytosol] + H2O [cytosol] + 1-Arachidonoyl-Sn-Glycero-3-Phosphoethanolamine [cytosol] => ADP [cytosol] + H+ [cytosol] + Pi [cytosol] + 1-Arachidonoyl-Sn-Glycero-3-Phosphoethanolamine [extracellular]. Transport of 1-Arachidonoyl-Sn-Glycero-3-Phosphoethanolamine (EC 3.6.3.1), encoded by ATP11A or ATP11C. PMID 25947375. Closed in the default model.
- 1-Arachidonoyl-Sn-Glycero-3-Phosphoethanolamine [extracellular] => 1-Arachidonoyl-Sn-Glycero-3-Phosphoethanolamine [cytosol]. Transport of 1-Arachidonoyl-Sn-Glycero-3-Phosphoethanolamine, Vescicular (EC 3.6.3.44, 3.6.3.1), no gene assigned. PMID 10856719. Closed in the default model.
- ATP [cytosol] + H2O [cytosol] + 1-Dihomo-Linolenoylglycerophosphoethanolamine (20:3, Delta 8, 11, 14) [cytosol] => ADP [cytosol] + H+ [cytosol] + Pi [cytosol] + 1-Dihomo-Linolenoylglycerophosphoethanolamine (20:3, Delta 8, 11, 14) [extracellular]. Transport of 1-Dihomo-Linolenoylglycerophosphoethanolamine (20:3, Delta 8, 11, 14) (EC 3.6.3.1), encoded by ATP11A or ATP11C. PMID 25947375. Closed in the default model.
- 1-Dihomo-Linolenoylglycerophosphoethanolamine (20:3, Delta 8, 11, 14) [extracellular] => 1-Dihomo-Linolenoylglycerophosphoethanolamine (20:3, Delta 8, 11, 14) [cytosol]. Transport of 1-Dihomo-Linolenoylglycerophosphoethanolamine (20:3, Delta 8, 11, 14), Vescicular (EC 3.6.3.44, 3.6.3.1), no gene assigned. PMID 10856719. Closed in the default model.
- ATP [cytosol] + H2O [cytosol] + 1-Linoleoylglycerophosphoethanolamine (Delta 9,12) [cytosol] => ADP [cytosol] + H+ [cytosol] + Pi [cytosol] + 1-Linoleoylglycerophosphoethanolamine (Delta 9,12) [extracellular]. Transport of 1-Linoleoylglycerophosphoethanolamine (Delta 9, 12) (EC 3.6.3.1), encoded by ATP11A or ATP11C. PMID 25947375. Closed in the default model.
- 1-Linoleoylglycerophosphoethanolamine (Delta 9,12) [extracellular] => 1-Linoleoylglycerophosphoethanolamine (Delta 9,12) [cytosol]. Transport of 1-Linoleoylglycerophosphoethanolamine (Delta 9, 12), Vescicular (EC 3.6.3.44, 3.6.3.1), no gene assigned. PMID 10856719. Closed in the default model.
- ATP [cytosol] + H2O [cytosol] + 1-Palmitoylglycerophosphoethanolamine [cytosol] => ADP [cytosol] + H+ [cytosol] + Pi [cytosol] + 1-Palmitoylglycerophosphoethanolamine [extracellular]. Transport of 1-Palmitoylglycerophosphoethanolamine (EC 3.6.3.1), encoded by ATP11A or ATP11C. PMID 25947375. Closed in the default model.
- 1-Palmitoylglycerophosphoethanolamine [extracellular] => 1-Palmitoylglycerophosphoethanolamine [cytosol]. Transport of 1-Palmitoylglycerophosphoethanolamine, Vescicular (EC 3.6.3.1), no gene assigned. PMID 10856719. Closed in the default model.
- ATP [cytosol] + H2O [cytosol] + 1-Oleoylglycerophosphoethanolamine (Delta 9) [cytosol] => ADP [cytosol] + H+ [cytosol] + Pi [cytosol] + 1-Oleoylglycerophosphoethanolamine (Delta 9) [extracellular]. Transport of 1-Oleoylglycerophosphoethanolamine (Delta 9) (EC 3.6.3.1), encoded by ATP11A or ATP11C. PMID 25947375. Closed in the default model.
- 1-Oleoylglycerophosphoethanolamine (Delta 9) [extracellular] => 1-Oleoylglycerophosphoethanolamine (Delta 9) [cytosol]. Transport of 1-Oleoylglycerophosphoethanolamine (Delta 9), Vescicular (EC 3.6.3.1), no gene assigned. PMID 10856719. Closed in the default model.
- ATP [cytosol] + H2O [cytosol] + 1-Palmitoylglycerophosphocholine [cytosol] => ADP [cytosol] + H+ [cytosol] + Pi [cytosol] + 1-Palmitoylglycerophosphocholine [extracellular]. Transport of 1-Palmitoylglycerophosphocholine (EC 3.6.3.44, 3.6.3.1), encoded by ABCB4 or ATP8B1 or ATP8B2 or ABCA1 or ATP10A. PMID 9070263, 11355874, 25947375. Closed in the default model.
- 1-Palmitoylglycerophosphocholine [extracellular] => 1-Palmitoylglycerophosphocholine [cytosol]. Transport of 1-Palmitoylglycerophosphocholine, Vescicular (EC 3.6.3.44, 3.6.3.1), no gene assigned. PMID 10856719. Closed in the default model.
- ATP [cytosol] + H2O [cytosol] + 1-Stearoylglycerophosphoethanolamine [cytosol] => ADP [cytosol] + H+ [cytosol] + Pi [cytosol] + 1-Stearoylglycerophosphoethanolamine [extracellular]. Transport of 1-Stearoylglycerophosphoethanolamine (EC 3.6.3.1), encoded by ATP11A or ATP11C. PMID 25947375. Closed in the default model.
- 1-Stearoylglycerophosphoethanolamine [extracellular] => 1-Stearoylglycerophosphoethanolamine [cytosol]. Transport of 1-Stearoylglycerophosphoethanolamine, Vescicular (EC 3.6.3.1), no gene assigned. PMID 10856719. Closed in the default model.
- Sm (D18:0/24:1), Sphingomyelin [cytosol] => Sm (D18:0/24:1), Sphingomyelin [extracellular]. Transport of Sphingomyelin (D18:0/24:1), no gene assigned. Closed in the default model.
- Sm (D18:0/24:1), Sphingomyelin [extracellular] => Sm (D18:0/24:1), Sphingomyelin [cytosol]. Transport of Sphingomyelin (D18:0/24:1) Vescicular Transport (EC 3.6.3.1), no gene assigned. PMID 11581500, 10856719. Closed in the default model.
- ATP [cytosol] + H2O [cytosol] + Sm (D18:0/24:1), Sphingomyelin [cytosol] => ADP [cytosol] + H+ [cytosol] + Pi [cytosol] + Sm (D18:0/24:1), Sphingomyelin [extracellular]. Transport of Sphingomyelin (D18:0/24:1), Active Transport (EC 3.6.3.44), encoded by ABCB1 or ABCC1. Closed in the default model.
- Sm (D18:1/14:0), Sphingomyelin [cytosol] => Sm (D18:1/14:0), Sphingomyelin [extracellular]. Transport of Sphingomyelin (D18:1/14:0), no gene assigned. Closed in the default model.
- Sm (D18:1/14:0), Sphingomyelin [extracellular] => Sm (D18:1/14:0), Sphingomyelin [cytosol]. Transport of Sphingomyelin (D18:1/14:0), Vescicular Transport (EC 3.6.3.1), no gene assigned. PMID 11581500, 10856719. Closed in the default model.
- ATP [cytosol] + H2O [cytosol] + Sm (D18:1/14:0), Sphingomyelin [cytosol] => ADP [cytosol] + H+ [cytosol] + Pi [cytosol] + Sm (D18:1/14:0), Sphingomyelin [extracellular]. Transport of Sphingomyelin (D18:1/14:0), Active Transport (EC 3.6.3.44), encoded by ABCB1 or ABCC1. Closed in the default model.
- Sm (D18:1/15:0), Sphingomyelin [cytosol] => Sm (D18:1/15:0), Sphingomyelin [extracellular]. Transport of Sphingomyelin (D18:1/15:0), no gene assigned. Closed in the default model.
- Sm (D18:1/15:0), Sphingomyelin [extracellular] => Sm (D18:1/15:0), Sphingomyelin [cytosol]. Transport of Sphingomyelin (D18:1/15:0), Vescicular Transport (EC 3.6.3.1), no gene assigned. PMID 11581500, 10856719. Closed in the default model.
- ATP [cytosol] + H2O [cytosol] + Sm (D18:1/15:0), Sphingomyelin [cytosol] => ADP [cytosol] + H+ [cytosol] + Pi [cytosol] + Sm (D18:1/15:0), Sphingomyelin [extracellular]. Transport of Sphingomyelin (D18:1/15:0), Active Transport (EC 3.6.3.44), encoded by ABCB1 or ABCC1. Closed in the default model.
- Sm (D18:1/16:0), Sphingomyelin [cytosol] => Sm (D18:1/16:0), Sphingomyelin [extracellular]. Transport of Sphingomyelin (D18:1/16:0), no gene assigned. Closed in the default model.
- Sm (D18:1/16:0), Sphingomyelin [extracellular] => Sm (D18:1/16:0), Sphingomyelin [cytosol]. Transport of Sphingomyelin (D18:1/16:0), Vescicular Transport (EC 3.6.3.1), no gene assigned. PMID 11581500, 10856719. Closed in the default model.
- ATP [cytosol] + H2O [cytosol] + Sm (D18:1/16:0), Sphingomyelin [cytosol] => ADP [cytosol] + H+ [cytosol] + Pi [cytosol] + Sm (D18:1/16:0), Sphingomyelin [extracellular]. Transport of Sphingomyelin (D18:1/16:0), Active Transport (EC 3.6.3.44), encoded by ABCB1 or ABCC1. Closed in the default model.
- Sm (D18:1/16:1), Sphingomyelin [cytosol] => Sm (D18:1/16:1), Sphingomyelin [extracellular]. Transport of Sphingomyelin (D18:1/16:1), no gene assigned. Closed in the default model.
- Sm (D18:1/16:1), Sphingomyelin [extracellular] => Sm (D18:1/16:1), Sphingomyelin [cytosol]. Transport of Sphingomyelin (D18:1/16:1), Vescicular Transport (EC 3.6.3.1), no gene assigned. PMID 11581500, 10856719. Closed in the default model.